Fatty acid metabolism - Borreliella garinii SZ
KEGG pathway bgs01212
Organism: Borreliella garinii SZ (Prokaryotes > Bacteria > Spirochaetota > Borreliella)
Derived from the reference map by orthology, which does not show that the pathway is active here.
Class: Pathway map

Reactions
  3-Oxohexanoyl-CoA <=> Butanoyl-CoA + Acetyl-CoA. Acetyl-CoA + Butanoyl-CoA <=> CoA + 3-Oxohexanoyl-CoA (R01177, EC 2.3.1.9). Catalysed by acetyl-CoA C-acetyltransferase: X921_03775.
  Acetoacetyl-CoA <=> Acetyl-CoA. 2 Acetyl-CoA <=> CoA + Acetoacetyl-CoA (R00238, EC 2.3.1.9). Catalysed by acetyl-CoA C-acetyltransferase: X921_03775.
  Hexadecanoic acid => Palmitoyl-CoA. ATP + Hexadecanoic acid + CoA <=> AMP + Palmitoyl-CoA + Diphosphate (R01280, EC 6.2.1.3). Catalysed by long-chain-fatty-acid---CoA ligase: X921_01310, X921_03630.

Modules complete in this genome
  beta-Oxidation, acyl-CoA synthesis (M00086)
